erythritol biosynthesis I in an organism or community that the file does not name
Subsystem of bsubtilis (hollowjellyfish0405/GEM-Analysis-gapseq-AlphaGEM-Zebrafish), a genome-scale metabolic model of an organism or community that the file does not name. It holds 4 reactions and 3 genes.

1. Ethanol:NADP+ oxidoreductase (rxn00536_c0), EC 1.1.1.2
   NADP + Ethanol ⇌ H+ + NADPH + Acetaldehyde  (cytosol)
   Genes: sp_C0SPA5_C0SPA5

2. Glycerol:NADP+ oxidoreductase (rxn00765_c0), EC 1.1.1.2
   NADP + Glycerol ⇌ H+ + NADPH + D-Glyceraldehyde  (cytosol)
   Genes: sp_C0SPA5_C0SPA5 or sp_O32210_O32210 or sp_O34678_O34678

3. indole-3-ethanol:NADP+ oxidoreductase (rxn01939_c0), EC 1.1.1.2
   NADP + Tryptophol ⇌ H+ + NADPH + Indoleacetaldehyde  (cytosol)
   Genes: sp_C0SPA5_C0SPA5

4. 6-Hydroxyhexanoate:NADP+ oxidoreductase (rxn03546_c0), EC 1.1.1.2
   NADP + 6-Hydroxyhexanoate ⇌ H+ + NADPH + 6-Oxohexanoate  (cytosol)
   Genes: sp_C0SPA5_C0SPA5

Genes: sp_C0SPA5_C0SPA5, sp_O32210_O32210, sp_O34678_O34678